Reactions with no subsystem in Pseudomonas putida KT2440
Subsystem of m9-EX_ser__L_e:14.88Context_Model (extrevaro/e-merlin), a genome-scale metabolic model of Pseudomonas putida KT2440. It holds 7 reactions and 13 genes.

reaction | equation | compartment | EC | gene rule | PMID
Catalase  periplasm | 2 Hydrogen peroxide -> 2 H2O + O2 | periplasm | - | PP_0481 or PP_2887 | -
Dihydromonapterin reductase | Dihydromonapterin + H+ + NADH -> NAD+ + Tetrahydromonapterin | cytosol | - | PP_2432 | -
Glutaredoxin reductase | Glutaredoxin (oxidized) + 2 Reduced glutathione -> Glutaredoxin (reduced) + Oxidized glutathione | cytosol | 1.8.4.2 | PP_2958 or PP_5054 | -
L Aminoacid acyltransferase | Acetyl-CoA + Methionine sulfoximine -> CoA + H+ + N Acetylmethionine sulfoximine | cytosol | - | PP_4846 | -
L Phosphinothricin N acyltransferase | Acetyl-CoA + L Phosphinothricin -> CoA + H+ + N Acetylphosphinothricin | cytosol | - | PP_1924 | -
DsbD reductase | Fused thiol:disulfide interchange protein (oxidized) + Reduced thioredoxin -> Fused thiol:disulfide interchange protein (reduced) + Oxidized thioredoxin | cytosol | - | (PP_0510 and PP_0561) or (PP_0510 and PP_4235) or (PP_0561 and PP_5069) or (PP_0561 and PP_5215) or (PP_4235 and PP_5069) or (PP_4235 and PP_5215) | -
DsbG:glutathione thiotransferase | Periplasmic disulfide isomerase/thiol-disulphide oxidase (oxidized) + 2 Reduced glutathione -> Periplasmic disulfide isomerase/thiol-disulphide oxidase (reduced) + Oxidized glutathione | periplasm | - | PP_4237 | -

Genes: PP_0481, PP_2887, PP_2432, PP_2958, PP_5054, PP_4846, PP_1924, PP_0510, PP_0561, PP_4235, PP_5069, PP_5215, PP_4237